Exchange/demand reactions in Homo sapiens (part 1 of 2)
Subsystem of blankName (QuantitativeBiology/ai-hackathon-humangem), a genome-scale metabolic model of Homo sapiens. It holds 1658 reactions.

Boundary reactions, extracellular, leaves the system: (3S)-phytanic acid; benzo[a]pyrene; naphthalene; aflatoxin B1; trichloroethene; bromobenzene; 7,12-dimethylbenz[a]anthracene; 4-(n-nitrosomethylamino)-1-(3-pyridyl)-1-butanone; 1-nitronaphthalene; 1,1-dichloroethylene; 1,2-dibromoethane; TAG-extraction; chylomicron; SMCFA-blood-pool; propanoate; butyrate; valeric acid; hexanoic acid; heptylic acid; octanoic acid; nonanoic acid; decanoic acid; undecylic acid; NEFA blood pool in; (3R)-phytanic acid; VLDL; HDL; LDL; chylomicron remnant; VLDL remnant; HDL remnant; LDL remnant; NEFA blood pool out; CO2; cysteine; NH3; urate; H+; glycerol; acetate; ornithine; sulfite; phospholipids extracellular pool; methylimidazoleacetic acid; 4-aminobutyrate; dopamine; noradrenaline; 5-hydroxy-L-tryptophan; adrenaline; D-aspartate; D-alanine; ethanol; 5-formyl-THF; PNP; lactose; H2S; 1-methylnicotinamide; thiamin-P; thiamin-PPP; heme; dihydroneopterin; biocytin; heparan sulfate proteoglycan; keratan sulfate I; keratan sulfate I, degradation product 1; keratan sulfate II (core 2-linked); keratan sulfate II (core 4-linked); chondroitin sulfate A (GalNAc4S-GlcA) proteoglycan; chondroitin sulfate B - dermatan sulfate (IdoA2S-GalNAc4S) proteoglycan; chondroitin sulfate C (GalNAc6S-GlcA) proteoglycan; chondroitin sulfate D (GlcNAc6S-GlcA2S) proteoglycan; chondroitin sulfate E (GalNAc4,6diS-GlcA) proteoglycan; hyaluronate; hyaluronan biosynthesis, precursor 1; de-Fuc form of PA6; PA6; n2m2nmasn; sialyl-Tn antigen; disialyl-T antigen; estradiol-17beta 3-glucuronide; LPL; sarcosine; acetoacetate; (R)-3-hydroxybutanoate; L-lactate; D-lactate; mannose; xylitol; fructose; galactose; ADP-ribose; nicotinate; retinol; iodide; nitrite; alpha-tocotrienol; gamma-tocotrienol; ITP; dITP; hemoglobin; ascorbate; hydrogen-cyanide; homoserine; lepidimoide; leukotriene F4; malonate; oxalate; chitin-component; glucosamine; selenate; 2-acetyl-1-alkyl-sn-glycero-3-phosphocholine; 1-organyl-2-lyso-sn-glycero-3-phosphocholine; citrulline; apoC-lys; D-xylose; glycophosphatidylinositol-(GPI)-anchored-protein-precursor; 10-formyl-THF; 10-formyl-THF-glu(5); 10-formyl-THF-glu(6); 10-formyl-THF-glu(7); fatty acid pool; 13-cis-retinoyl-glucuronide; 24R,25-dihyoxyvitamin D2; (24R)-24,25-dihydroxycalciol; 4-nitrocatechol; 25-hydroxyvitamin D2; calcidiol; 2-hydroxybutyrate; 2-methylcitrate; 3,4-dihydroxyphenylethyleneglycol; L-dopa; cGMP; L-3-amino-isobutanoate; D-3-amino-isobutanoate; 4-hydroxy-debrisoquine; 4-hydroxyphenylacetate; isocaproic-aldehyde; 4-hydroxy-tolbutamide; 4-nitrophenyl-sulfate; 4-pyridoxate; 5-alpha-dihydrotestosterone; 5alpha-dihydrotestosterone-glucuronide; 5alpha-dihydrotestosterone-sulfate; pentaglutamyl-folate(DHF); 5-hydroxy-omeprazole; 5-methyl-THF; pentaglutamyl-folate(THF); hexaglutamyl-folate(DHF); 6beta-hydroxytestosterone; hexaglutamyl-folate(THF).
Boundary reactions, extracellular, leaves the system: heptaglutamyl-folate(DHF); heptaglutamyl-folate(THF); L-arabitol; acetaldehyde; acetone; type III A glycolipid; type IIIAb; N-acetylglucosamine; acetylcholine; sialyl(1,3)-sialyl(2,6)-galactosylgloboside; sialyl(2,3)-sialyl(2,6)-galactosylgloboside; 3,8-LD1; disialylgalactosylgloboside; VI3NeuAc-nLc6Cer; adenine; adenosine; ADP; ADP-ribose-2-phosphate; etiocholan-3alpha-ol-17-one 3-glucuronide; 1-alkyl-2-lysoglycerol-3-phosphocholine; AKG; beta-alanine; aldosterone; AMP; androsterone; androsterone-glucuronide; antipyrine; alpha-pinene-oxide; (+)-alpha-pinene; 20alpha-hydroxy-4-pregnen-3-one; L-arabinose; bilirubin-bisglucuronoside; bilirubin-monoglucuronoside; bilirubin; cAMP; beta-carotene; (-)-trans-carveol; calcitroic acid; cys-gly; cholate; glycocholate; taurocholate; glycochenodeoxycholate; taurochenodeoxycholate; citrate; CMP; CO; coumarin; creatine; cytosine; cortisol; corticosterone; cytidine; deoxycytidine; deoxyadenosine; 5-deoxyadenosine; debrisoquin; deoxyguanosine; dehydroascorbic acid; dehydroepiandrosterone sulfate; dihydrofolate; digalactosylceramidesulfate; deoxyinosine; edaravone; 2,6-dimethylheptanoyl-carnitine; dopamine-3-O-sulfate; deoxyribose; deoxyuridine; aflatoxin B1-exo-8,9-epoxide; ebastine; hydroxylated-ebastine; estradiol-17beta; 16-glucuronide-estriol; estrone-glucuronide; estrone 3-sulfate; formate; III3Fuc-nLc6Cer; glycolipid; fucacgalfucgalacglcgalgluside heparan sulfate; IV3NeuAc,III3Fuc-nLc4Cer; IV3Neu5Ac,III4Fuc-Lc4Cer; fucfuc132galacglcgal14acglcgalgluside heparan sulfate; fucfucfucgalacglc13galacglcgal14acglcgalgluside heparan sulfate; fucfucfucgalacglcgal14acglcgalgluside heparan sulfate; lacto-N-fucopentaosyl-III-ceramide; fucgalfucgalacglcgalgluside heparan sulfate; fucosyl-galactosylgloboside; 6-deoxy-L-galactose; gal-glcnac-gal-globoside; galfuc12gal14acglcgalgluside heparan sulfate; galfucgalacglcgal14acglcgalgluside heparan sulfate; galgalfucfucgalacglcgalacglcgal14acglcgalgluside heparan sulfate; galgalgalthcrm heparan sulfate; globoside; GD1beta; (5-L-glutamyl)-L-amino acid; GD1c; GDP; betaine; glycerate; GMP; GP1c; GP1calpha; GQ1b; GQ1balpha; guanosine; GT1a; GSSG; GTP; guanine; H2O2; 4-hydroxy-17beta-estradiol; umbelliferone; 6-hydroxypaclitaxel; hypoxanthine; IDP; IMP; inosine; leukotriene A4; leukotriene B4; leukotriene C4; LTD4; leukotriene E4; limonene; maltose; maltotriose; methanol; L-metanephrine; 3-mercaptolactate-cysteine-disulfide; methylglyoxal; NAD+; NADP+; nifedipine; hydroxy-nifedipine; NO; norepinephrine sulfate; O2-; 9-O-acetylated-GD3; 9-O-acetylated-GT3; hydroxide; omeprazole; (1R,2S)-naphthalene 1,2-oxide; [protein]-L-lysine; perillyl alcohol; phenylacetylglutamine; phylloquinone; progesterone; D-proline; prostaglandin D2; prostaglandin E1.
Boundary reactions, extracellular, leaves the system: prostaglandin E2; prostaglandin F2alpha; pyridoxamine; pyridoxal; ribitol; retinoyl-glucuronide; ribose; D-serine; (S)-3-sulfolactate; sphingosylphosphorylcholine; sphinganine-1-phosphate; sphingosine-1-phosphate; serotonin; starch structure 1; starch structure 2; succinate; sucrose; D-tagatose; taurine; paclitaxel; thiocyanate; THF; thymine; thymidine; thyroxine; tolbutamide; trehalose; triiodothyronine; 3,5,3-triiodothyronine-4-sulfate; testosterone; testosterone glucuronide; testosterone sulfate; thiosulfate; thromboxane A2; tyramine-O-sulfate; UDP; UMP; uracil; urea; uridine; UTP; vitamin D2; vitamin D3; 12-hydroxydodecanoic acid; 14-hydroxytetradecanoic acid; 16-hydroxyhexadecanoic acid; 19-hydroxytestosterone; galactosylglycerol; maltodecaose; phenylacetylglycine; XTP; itaconate; estriol; etiocholanolone; D-ornithine; D-arginine; ADP-glucose; ADP-mannose; D-ribulose; creatinine; glucose-1,6-bisphosphate; hyodeoxycholate; glycodeoxycholate; L-iduronic acid; 4-nitrophenyl-phosphate; 5-L-gamma-glutamyl; agmatine; D-glucitol; G00022; G00032; G00086; N-acetyl-D-mannosamine; orotate; pyridoxal-phosphate; spermine dialdehyde; xanthurenate; homovanillate; G00040; G00079; G00082; G00083; V3(NeuAc)2-Gb5Cer; n5m2masn; coproporphyrin I; coproporphyrin III; gpi_sig; dgpi_prot heparan sulfate; dem2emgacpail_prot heparan sulfate; glcnac-alpha-1,4-core 2; 3-deoxy-D-glycero-D-galacto-2-nonulosonic acid; eumelanin; core 5; core 7; core 8; mem2emgacpail_prot heparan sulfate; 4-hydroxyretinoic acid; m3gacpail_prot heparan sulfate; spermine; dolichol; glycogen; albumin; 1-Acyl Phosphoglycerol; Fatty Acid 9-Cis-Retinol; adrenic acid; eicosanoate; arachidonate; ATP; Beta-Tocopherol; DPA; ceramide-1P pool; DHA; 1,2-diacylglycerol-LD-TAG pool; (4Z,7Z,10Z,13Z,16Z)-DPA; dihomo-gamma-linolenate; omega-3-arachidonic acid; elaidate; Ley Glycolipid; Leb Glycolipid; (S)-Glycerate; glycogenin G4G7; Glycogen, Structure 4 (Glycogenin-1,6-{2[1,4-Glc], [1,4-Glc]}); Glycogen, Structure 5 (Glycogenin-2[1,4-Glc]); palmitolate; cerotic acid; histamine; margaric acid; lignocerate; (6Z,9Z)-octadecadienoic acid; gamma-linolenate; 2-lysolecithin pool; 1-acylglycerol-3P pool; nervonic acid; PC-LD pool; PE-LD pool; PG-CL pool; PS-LD pool; pentadecylic acid; retinyl-ester; 9-cis-retinol; 11-cis-retinol; stearidonic acid; TAG-VLDL pool; (6Z,9Z,12Z,15Z,18Z,21Z)-THA; (9Z,12Z,15Z,18Z,21Z)-TPA; (6Z,9Z,12Z,15Z,18Z)-TPA; (9Z,12Z,15Z,18Z)-TTA; EPA; myristic acid; cis-vaccenic acid; Cholesterol Ester.
Boundary reactions, extracellular, leaves the system: cholesterol-ester pool; cholest-5-ene-3beta,7alpha,24(S)-triol; cholest-5-ene-3beta,7alpha,25-triol; cholest-5-ene-3beta,7alpha,27-triol; 4-aminobutanal; 6-[(1S,2R)-1,2-dihydroxy-3-triphosphooxypropyl]-7,8-dihydropterin; CTP; dGMP; dGTP; glycerone; DHAP; dTMP; dTTP; FAD; formaldehyde; glucose-1-phosphate; isomaltose; 3-keto-beta-D-galactose; lactose-6-phosphate; 3-ketolactose; gamma-glutamyl-beta-cyanoalanine; uroporphyrinogen I; coproporphyrinogen I; gamma-glutamyl-3-aminopropiononitrile; GM2; GM1; PRPP; UDP-glucose; prostaglandin H2; prostaglandin I2; CDP; dTDP; L-3-cyanoalanine; antichymotrypsin; antitrypsin; apoA1; fibrinogen; haptoglobin; plasminogen; prothrombin; MAM00186e; chitobiose; taurolithocholate; glycolithocholate; tauroursodeoxycholate; glycoursodeoxycholate; sulfochenodeoxycholate; Gm4-Pool; glutathionyl-leukotriene C4; S-glutathionyl-2-4-dinitrobenzene; S-glutathionyl-ethacrynic acid; lithocholate; ursodeoxycholate; sulfoglycolithocholate; sulfotaurolithocholate; reverse triiodthyronine; prostaglandin A1; prostaglandin A2; prostaglandin B1; prostaglandin B2; prostaglandin C1; prostaglandin C2; prostaglandin D1; prostaglandin D3; prostaglandin E3; prostaglandin F1alpha; prostaglandin F2beta; prostaglandin G2; malonyl-CoA; eicosanoyl-CoA; CoA; 3-oxodocosanoyl-CoA; spermine monoaldehyde; spermidine monoaldehyde 2; spermidine dialdehyde; hypothiocyanite; spermidine monoaldehyde 1; maltopentaose; beta-casomorphin; beta-casomorphin (1-6); neocasomorphin; neocasomorphin (1-5); apelin-13; apelin-(1-12); maltoheptaose; maltononaose; Cyanosulfurous Acid Anion; Cyanate; 2,3-cyclic-UMP; 3-UMP; kinetensin; kinetensin 1-7; kinetensin 1-8; neuromedin N; neuromedin N(1-4); kinetensin 1-3; kinetensin 4-8; N-acetyl-seryl-aspartyl-lysyl-proline; N-acetyl-seryl-aspartate; lysyl-proline; hypochlorite; nitryl-chloride; gamma-CEHC-glucuronide; gamma-carboxyethyl-hydroxychroman; UDP-galactose; ceramide pool; D-galactosyl-N-acylsphingosine; alloxan; CDP-ethanolamine; 1,2-Diacyl-Sn-Glycerol (Didodecanoyl, N-C12:0); alpha-CEHC-glucuronide; 3-carboxy-alpha-chromanol; hepoxilin A3; 3-Hydroxy Butyryl Carnitine; 3-Hydroxydodecanoylcarnitine; 3-Hydroxydecanoylcarnitine; 3-Hydroxyhexadecenoylcarnitine; 3-Hydroxyhexadecanoylcarnitine; 3-Hydroxy-Isovaleryl Carnitine; 3-Hydroxyoctadecadienoylcarnitine; 3-Hydroxyoctadecanoyl Carnitine; 3-Hydroxy-Octadecenoyl Carnitine; 3-Hydroxy-Tetradecanoyl Carnitine; 3-Hydroxy Tetradecenoyl-7-Carnitine; 3-Hydroxy Trans7,10-Hexadecadienoyl Carnitine; 3-Hydroxy Trans5,8Tetradecadienoyl Carnitine; Decenoyl Carnitine; Decanoyl Carnitine; Sebacoyl Carnitine; Dodecanedioyl Carnitine; Hexadecanedioic Acid Mono-L-Carnitine Ester; malonyl-carnitine; O-butanoylcarnitine; Succinyl Carnitine; Tiglyl Carnitine; Glutaryl Carnitine; Hexanoyl Carnitine; Adipoyl Carnitine; Octenoyl Carnitine; L-octanoylcarnitine; Suberyl Carnitine; Dodecenoyl Carnitine; dodecanoylcarnitine; Decadienoyl Carnitine; cis-erucic acid; behenic acid; Docosanedioicacid; Isovaleryl Carnitine; Tetradecadienoyl Carnitine; Tetradecenoyl Carnitine.
Boundary reactions, extracellular, leaves the system: cobamide-coenzyme; D-alanyl-D-alanine; Beta-Glucans; carnosine; 3alpha,12alpha-dihydroxy-5beta-cholanate; Beta Glucan-Glycocholate Complex; Beta Glucan-Taurocholic Acid Complex; Beta Glucan-Taurodeoxycholic Acid Complex; Glycyl-Glycine; Glycylsarcosine; Gums; Guar Gum-Deoxyxholic Acid Complex; Guar Gum-Glycocholate Complex; Guar Gum-Taurocholic Acid Complex; Leucyl-Glycine; Leucylleucine; Pectin; Pectin-Deoxycholic Acid Complex; Pectin-Glycocholate Complex; Pectin-Taurocholic Acid Complex; Psyllium; Psillium-Glycocholic Acid Complex; Psyllium-Taurocholic Acid Complex; Psyllium-Taurodeoxycholic Acid Complex; S-Sulfo-L-Cysteine; taurodeoxycholate; cysteamine; dephospho-CoA; FMN; hypotaurine; phosphopantetheine; pantetheine; ubiquinone; ubiquinol; 4-hydroxyphenylpyruvate; 3-methyl-2-oxobutyrate; 2-oxo-3-methylvalerate; 4-methyl-2-oxopentanoate; 5-methylthioadenosine; 5-oxoproline; SAH; AICAR; anthranilate; N-carbamoyl-L-aspartate; 2-phospho-D-glycerate; 5-hydroxyindoleacetate; 3-ureidopropionate; phosphocholine; L-cystathionine; dCMP; dimethylglycine; ethanolamine-phosphate; sn-glycerol-3-PC; glyceraldehyde; guanidinoacetate; homocysteine; isocitrate; 4-hydroxy-2-quinolinecarboxylic acid; L-2-aminoadipate; kynurenine; PEP; quinolinate; xanthosine-5-phosphate; xanthosine; 3-phospho-D-glycerate; 3-hydroxyanthranilate; UDP-glucuronate; 3-hydroxy-L-kynurenine; nicotinate ribonucleotide; orotidine-5-phosphate; sn-glycerol-3-phosphate; argininosuccinate; O-acetylcarnitine; O-propanoylcarnitine; (6Z,9Z)-octadecadienoylcarnitine; octadecenoylcarnitine(5); stearoylcarnitine; L-palmitoylcarnitine; palmitoleoyl-carnitine; 3-Methyl-Thio-Propionate; 8,9-EET; 12(S)-HPETE; 15(S)-HPETE; 15-Keto-Prostaglandin F2A; 21-hydroxypregnenolone; 2-oxoadipate; 4-hydroxyphenyllactate; 3-hydroxyisobutyrate; hydracrylate; 3-(3-Hydroxy-Phenyl)Propionate Hydroxy Derivative Glucuronide; 3-Methylhistidine; 3-ureidoisobutyrate; 4-acetamidobutanoate; gamma-butyrobetaine; dihydrothymine; 5,6-Dihydrouracil; 5(S)-HPETE; provitamin D3; Acetyl-Glycine; Acetyl-L-Lysine; N-acetylornithine; Acetyl-Threonine; Adipic Acid; 2-Hydroxyadipic Acid; SAM; 19-Hydroxyandrost-4-Ene-3,17-Dione; O-Arachidonoyl Ethanolamine; biliverdin; (S)-2-aminobutanoate; N-acetylmethionine; 13(S)-HPODE; 5(S)-HETE; prostaglandin J2; lipoxin A4; lipoxin B4; anandamide; 5,6-EET; 11,12-EET; 14,15-EET; 9(10)-EpOME; 12(13)-EpOME; 6-oxo-prostaglandin F1alpha; 5beta-cholestane-3alpha,7alpha,12alpha,24s,25-pentol; 8-Dehydrocholesterol; N-acetyl-L-alanine; N-acetyl-L-asparagine; beta-hydroxy-beta-methylbutyrate; 3-O-methyldopa; 6-trans-LTB4; 15(S)-HETrE; Cis,Cis-11,14-Eicosadienoic Acid; 15-deoxy-PGD2; androsterone sulfate; 5,12,20-TriHETE; 15(S)-HEPE; leukotriene B5; 14,15-DiHETE; cortisone; C12:0-Ethanolamide, Didecanoyl Ethanolamide; Dihomo-Gamma-Linolenoyl Ethanolamide; Docosahexaenoyl Ethanolamide; Docosatetraenoyl Ethanolamide (22:4, Delta 7, 10, 13, 16); Dodecanedioic Acid; (9E)-octadecenoylcarnitine; N-formimino-L-glutamate; methylmalonate; Heptadecanoyl Thanolamide (C17:0); Hexadecenoyl Ethanolamide, C16:1-Ethanolamide (Delta 9); Hexadecanediocacid; homogentisate.
Boundary reactions, extracellular, leaves the system: homocarnosine; Homocitrulline; hexanoyl-CoA; 20-COOH-LTB4; 20-OH-LTB4; Linoleoyl Ethanolamide; linoleic-carnitine; L-pipecolate; lathosterol; 1-Arachidonoyl Glycerol; 1-Linoleoylglycerol; 1-Oleoylglycerol; 1-Palmitoylglycerol; 1-Stearoylglycerol; (R)-mevalonate; inositol-1-phosphate; N-acetyl-L-aspartate; N-(omega)-hydroxyarginine; Oleoyl Ethanolamide; 1-Arachidonoylglycerophosphoinositol; 1-Palmitoylglycerophosphoinositol; 1-Stearoylglycerophosphoinositol; 2-Linoleoylglycerophosphocholine; 2-Oleoylglycerophosphocholine; 2-Palmitoylglycerophosphocholine; 2-Stearoylglycerophosphocholine; 1-Arachidonoyl-Glycero-3-Phosphocholine; 1-Docosahexaenoylglycerophosphocholine; 1-Eicosadienoylglycerophosphocholine (Delta 11,14); 1-Eicosatrienoylglycerophosphocholine (Delta 11, 14, 17); 1-Heptadecanoylglycerophosphocholine; 1-Linoleoylglycerophosphocholine (Delta 9,12); 1-Myristoylglycerophosphocholine; 1-Pentadecanoylglycerophosphocholine, Sn1-Lpc (15:0); 1-Octadeca-Trienoylglycerophosphocholine, Sn1-Lpc (18:3, Delta 9, 12, 15); 1-Octadeca-Trienoylglycerophosphocholine, Sn1-Lpc (18:3, Delta 6, 9, 12); 1-Nonadecanoylglycerophosphocholine, Sn1-Lpc (19:0); 1-Eicosenoylglycerophosphocholine (Delta 11) ,Sn1-Lpc (20:1); 1-Dihomo-Linolenoylglycerophosphocholine (20:3, Delta 8, 11, 14), Lysopc A C20:3; 1-Eicosatetraenoylglycerophosphocholine (Delta 8, 11, 14, 17), Sn1-Lpc (20:4); 1-Eicosapentenoylglycerophosphocholine (Delta 5, 8, 11, 14, 17), Sn1-Lpc (20:5); 1-Docosatetraenoylglycerophosphocholine (Delta 7, 10, 13, 16), Sn1-Lpc (22:4); 1-Docosapentenoylglycerophosphocholine (Delta 7, 10, 13, 16, 19), Sn1-Lpc (22:5)-W3; 1-Docosapentenoylglycerophosphocholine (Delta 4, 7, 10, 13, 16), Sn1-Lpc (22:5)-W6; 1-Docosahexenoylglycerophosphocholine (Delta 4, 7, 10, 13, 16, 19), Sn1-Lpc (22:6); 1-Lignocericylglycerophosphocholine (24:0), Lysopc A C24; Lysopc A C26:1 (Delta 5); Lysopc A C28:0; Lysopc A C28:1 (Delta 5); 1-Oleoylglycerophosphocholine (Delta 9); 1-Palmitoylglycerophosphocholine; 1-Palmitoleoylglycerophosphocholine (Delta 9); 1-Stearoylglycerophosphocholine; L-hydroxylysine; 1-Didecanoylglycerophosphoethanolamine (C12:0 Pe); 1-Tridecanoylglycerophosphoethanolamine (C13:0 Pe); 1-Myristoylglycerophosphoethanolamine (C14:0 Pe); 1-Pentadecanoylglycerophosphoethanolamine (C15:0 Pe); 1-Hexadecenoylglycerophosphoethanolamine (C16:1 Pe, Delta 9); 1-Heptadecanoylglycerophosphoethanolamine (C17:0 Pe); 1-Eicosatrienoylglycerophosphoethanolamine (Delta 11, 14, 17), Lpe (20:3); 1-Docosatetraenoyglycerophosphoethanolamine (22:4, Delta 7, 10, 13, 16); 1-Docosahexenoylglyceroethanolamine (Delta 4, 7, 10, 13, 16, 19), Lpe (22:6); 2-Linoleoylglycerophosphoethanolamine; 1-Arachidonoyl-Sn-Glycero-3-Phosphoethanolamine; 1-Dihomo-Linolenoylglycerophosphoethanolamine (20:3, Delta 8, 11, 14); 1-Linoleoylglycerophosphoethanolamine (Delta 9,12); Pentadecanoyl Thanolamide (C15:0); 1-Oleoylglycerophosphoethanolamine (Delta 9); 1-Palmitoylglycerophosphoethanolamine; 1-Stearoylglycerophosphoethanolamine; Palmitoylethanolamide; saccharopine; Sebacicacid; Sm (D18:0/24:1), Sphingomyelin; Sm (D18:1/14:0), Sphingomyelin; Sm (D18:1/15:0), Sphingomyelin; Sm (D18:1/16:0), Sphingomyelin; Sm (D18:1/16:1), Sphingomyelin; Sm (D18:1/17:0), Sphingomyelin; Sm (D18:1/18:0), Sphingomyelin; Sm (D18:1/18:1), Sphingomyelin; Sm (D18:1/20:0), Sphingomyelin; Sm (D18:1/20:1), Sphingomyelin; Sm (D18:1/21:0), Sphingomyelin; Sm (D18:1/22:0), Sphingomyelin; Sm (D18:1/22:1), Sphingomyelin; Sm (D18:1/23:0), Sphingomyelin; Sm (D18:0/24:0), Sphingomyelin; Sm (D18:0/25:0), Sphingomyelin; Stearoyl Ethanolamide; Suberic Acid; Cia-5,8, Tetradecadienoic Acid; C14:0-Ethanolamide, Tetradecanoyl Ethanolamide; threonate; N6,N6,N6-trimethyl-L-lysine; Tridecanoyl Thanolamide (C13:0); tetradecenoylcarnitine(5); thromboxane B2; urocanate; 10-HETE; 1-Vaccenoyl-Cholesterol, Cholesterol-Ester (18:1, Delta 11); 1-Linoleoyl-Cholesterol, Cholesterol-Ester (18:2, Delta 9, 12); 1-Gamma-Linolenoyl-Cholesterol, Cholesterol-Ester (18:3, Delta 6, 9, 12); Cholesteryl Arachidonate, Cholesterol-Ester (20:4, Delta 5,8,11,14); 1-Timnodnoyl-Cholesterol, Cholesterol-Ester (20:5, Delta 5,8,11,14,17); Cholesteryl Docosahexanoate, Cholesterol-Ester (22:6, Delta 4,7,10,13,16,19); Acetyl Isoleucine (Chemspider Id: 9964364); N-Acetylleucine; Acetylhomoserine; Phenylacetylglycine_phacgly; 3-(3-Hydroxy-Phenyl)Propionate; 3-methoxytyramine; 5-aminolevulinate; D-Arabitol; N-acetyl-L-glutamate; allantoin; cis-gondoic acid; lauric acid; Glycerol 2-Phosphate; glycolate; L-cysteate; OAA; phenylacetate; Phenyllactate; 3-phosphoserine; (9E)-tetradecenoic acid; 3-Hydroxycinnamic Acid; 3-Hydroxyphenylpropionic Acid (3-Hppa); hippurate; benzoate; P-Cresol; P-Cresol Sulfate; Indoxyl Sulfate; normetanephrine; 16alpha-hydroxyestrone; retinal; maltotetraose; L-Prolinylglycine; dihydrobiopterin; tetrahydrobiopterin; Alanyl-Arginyl-Cysteine; Alanyl-Arginyl-Glycine; Alanyl-Asparaginyl-Leucine; Alanyl-Glycyl-Lysine; Alanyl-Histidyl-Alanine; Alanyl-Lysine-Threonine; Arginyl-Alanyl-Alanine; Arginyl-Alanine-Phenylalanine; Arginyl-Alanyl-Threonine.